Fatty acid synthesis in Acinetobacter baumannii 6014059 (part 2 of 2)
Subsystem of AGORA2 Acinetobacter baumannii 6014059, a genome-scale metabolic model of Acinetobacter baumannii 6014059, version 2.01. It holds 131 reactions and 28 genes.

73. 10-methyl-3-hydroxy-dodecanoyl-ACP hydro-lyase (3HAD10M12), EC 4.2.1.59
   10-methyl-3-hydroxy-dodecanoyl-ACP => 10-methyl-trans-dodec-2-enoyl-ACP + H2O  (cytosol)

74. 10-methyl-trans-dodec-2-enoyl-ACPNAD+ oxidoreductase (A-specific) (EAR10M12x), EC 1.3.1.9
   10-methyl-trans-dodec-2-enoyl-ACP + H+ + NADH => 10-methyl-dodecanoyl-ACP + NAD+  (cytosol)
   Genes: Acinetobacter_baumannii_6014059__.RAST.CDS.1572

75. 4-methyl-pentanoyl-ACPmalonyl-[acyl-carrier-protein] C-acyltransferase (decarboxylating) (3OAS4M5), EC 2.3.1.41
   4-methyl-pentanoyl-ACP + H+ + Malonyl-[acyl-carrier protein] => 6-methyl-3-oxo-heptanoyl-ACP + acyl carrier protein + CO2  (cytosol)
   Genes: Acinetobacter_baumannii_6014059__.RAST.CDS.2821 and unknown gene

76. 6-methyl-3-oxo-heptanoyl-ACPNADP+ oxidoreductase (3OAR6M7), EC 1.1.1.100
   6-methyl-3-oxo-heptanoyl-ACP + H+ + NADPH <=> 6-methyl-3-hydroxy-heptanoyl-ACP + NADP+  (cytosol)
   Genes: Acinetobacter_baumannii_6014059__.RAST.CDS.3014 or Acinetobacter_baumannii_6014059__.RAST.CDS.231 or Acinetobacter_baumannii_6014059__.RAST.CDS.2718 or Acinetobacter_baumannii_6014059__.RAST.CDS.450 or Acinetobacter_baumannii_6014059__.RAST.CDS.464

77. 3-oxoacyl-[acyl-carrier-protein] synthase (n-C6:0) (3OAS60), EC 2.3.1.41
   Butyryl-ACP (n-C4:0ACP) + H+ + Malonyl-[acyl-carrier protein] => 3-Oxohexanoyl-[acyl-carrier protein] + acyl carrier protein + CO2  (cytosol)
   Genes: (Acinetobacter_baumannii_6014059__.RAST.CDS.2821 and unknown gene) or (Acinetobacter_baumannii_6014059__.RAST.CDS.3650 or Acinetobacter_baumannii_6014059__.RAST.CDS.2915)

78. 3-oxoacyl-[acyl-carrier-protein] reductase (n-C6:0) (3OAR60), EC 1.1.1.100
   3-Oxohexanoyl-[acyl-carrier protein] + H+ + NADPH <=> (R)-3-Hydroxyhexanoyl-[acyl-carrier protein] + NADP+  (cytosol)
   Genes: Acinetobacter_baumannii_6014059__.RAST.CDS.3014 or Acinetobacter_baumannii_6014059__.RAST.CDS.450 or Acinetobacter_baumannii_6014059__.RAST.CDS.464 or Acinetobacter_baumannii_6014059__.RAST.CDS.231 or Acinetobacter_baumannii_6014059__.RAST.CDS.2718

79. 3-hydroxyacyl-[acyl-carrier-protein] dehydratase (n-C6:0) (3HAD60), EC 4.2.1.59
   (R)-3-Hydroxyhexanoyl-[acyl-carrier protein] => H2O + trans-Hex-2-enoyl-[acyl-carrier protein]  (cytosol)

80. enoyl-[acyl-carrier-protein] reductase (NADH) (n-C6:0) (EAR60x), EC 1.3.1.9
   H+ + NADH + trans-Hex-2-enoyl-[acyl-carrier protein] => Hexanoyl-ACP (n-C6:0ACP) + NAD+  (cytosol)
   Genes: Acinetobacter_baumannii_6014059__.RAST.CDS.1572

81. 3-oxoacyl-[acyl-carrier-protein] synthase (n-C8:0) (3OAS80), EC 2.3.1.41
   H+ + Hexanoyl-ACP (n-C6:0ACP) + Malonyl-[acyl-carrier protein] => 3-Oxooctanoyl-[acyl-carrier protein] + acyl carrier protein + CO2  (cytosol)
   Genes: (Acinetobacter_baumannii_6014059__.RAST.CDS.2821 and unknown gene) or (Acinetobacter_baumannii_6014059__.RAST.CDS.2915 or Acinetobacter_baumannii_6014059__.RAST.CDS.3650)

82. 3-oxoacyl-[acyl-carrier-protein] reductase (n-C8:0) (3OAR80), EC 1.1.1.100
   3-Oxooctanoyl-[acyl-carrier protein] + H+ + NADPH <=> (R)-3-Hydroxyoctanoyl-[acyl-carrier protein] + NADP+  (cytosol)
   Genes: Acinetobacter_baumannii_6014059__.RAST.CDS.3014 or Acinetobacter_baumannii_6014059__.RAST.CDS.464 or Acinetobacter_baumannii_6014059__.RAST.CDS.450 or Acinetobacter_baumannii_6014059__.RAST.CDS.2718 or Acinetobacter_baumannii_6014059__.RAST.CDS.231

83. 3-hydroxyacyl-[acyl-carrier-protein] dehydratase (n-C8:0) (3HAD80), EC 4.2.1.59
   (R)-3-Hydroxyoctanoyl-[acyl-carrier protein] => H2O + trans-Oct-2-enoyl-[acyl-carrier protein]  (cytosol)

84. enoyl-[acyl-carrier-protein] reductase (NADH) (n-C8:0) (EAR80x), EC 1.3.1.9
   H+ + NADH + trans-Oct-2-enoyl-[acyl-carrier protein] => NAD+ + Octanoyl-ACP (n-C8:0ACP)  (cytosol)
   Genes: Acinetobacter_baumannii_6014059__.RAST.CDS.1572

85. 6-methyl-heptanoyl-ACPmalonyl-[acyl-carrier-protein] C-acyltransferase (decarboxylating) (3OAS6M7), EC 2.3.1.41
   6-methyl-heptanoyl-ACP + H+ + Malonyl-[acyl-carrier protein] => 8-methyl-3-oxo-nonanoyl-ACP + acyl carrier protein + CO2  (cytosol)
   Genes: unknown gene and Acinetobacter_baumannii_6014059__.RAST.CDS.2821

86. 8-methyl-3-oxo-nonanoyl-ACPNADP+ oxidoreductase (3OAR8M9), EC 1.1.1.100
   8-methyl-3-oxo-nonanoyl-ACP + H+ + NADPH <=> 8-methyl-3-hydroxy-nonanoyl-ACP + NADP+  (cytosol)
   Genes: Acinetobacter_baumannii_6014059__.RAST.CDS.3014 or Acinetobacter_baumannii_6014059__.RAST.CDS.450 or Acinetobacter_baumannii_6014059__.RAST.CDS.464 or Acinetobacter_baumannii_6014059__.RAST.CDS.231 or Acinetobacter_baumannii_6014059__.RAST.CDS.2718

87. 8-methyl-nonanoyl-ACPmalonyl-[acyl-carrier-protein] C-acyltransferase (decarboxylating) (3OAS8M9), EC 2.3.1.41
   8-methyl-nonanoyl-ACP + H+ + Malonyl-[acyl-carrier protein] => 10-methyl-3-oxo-undecanoyl-ACP + acyl carrier protein + CO2  (cytosol)
   Genes: Acinetobacter_baumannii_6014059__.RAST.CDS.2821 and unknown gene

88. 10-methyl-3-oxo-undecanoyl-ACPNADP+ oxidoreductase (3OAR10M11), EC 1.1.1.100
   10-methyl-3-oxo-undecanoyl-ACP + H+ + NADPH <=> 10-methyl-3-hydroxy-undecanoyl-ACP + NADP+  (cytosol)
   Genes: Acinetobacter_baumannii_6014059__.RAST.CDS.3014 or Acinetobacter_baumannii_6014059__.RAST.CDS.450 or Acinetobacter_baumannii_6014059__.RAST.CDS.464 or Acinetobacter_baumannii_6014059__.RAST.CDS.231 or Acinetobacter_baumannii_6014059__.RAST.CDS.2718

89. beta-ketoacyl-ACP synthase (KAS14), EC 2.3.1.41
   Acetyl-ACP + H+ + Malonyl-[acyl-carrier protein] => acyl carrier protein + Acetoacetyl-ACP + CO2  (cytosol)
   Genes: (Acinetobacter_baumannii_6014059__.RAST.CDS.2821 and unknown gene) or (Acinetobacter_baumannii_6014059__.RAST.CDS.2915 or Acinetobacter_baumannii_6014059__.RAST.CDS.3650)

90. 3-oxoacyl-[acyl-carrier-protein] reductase (n-C4:0) (3OAR40), EC 1.1.1.100
   Acetoacetyl-ACP + H+ + NADPH <=> (3R)-3-Hydroxyacyl-[acyl-carrier protein] + NADP+  (cytosol)
   Genes: Acinetobacter_baumannii_6014059__.RAST.CDS.231 or Acinetobacter_baumannii_6014059__.RAST.CDS.2718 or Acinetobacter_baumannii_6014059__.RAST.CDS.450 or Acinetobacter_baumannii_6014059__.RAST.CDS.464 or Acinetobacter_baumannii_6014059__.RAST.CDS.3014

91. 3-hydroxyacyl-[acyl-carrier-protein] dehydratase (n-C4:0) (3HAD40), EC 4.2.1.59
   (3R)-3-Hydroxyacyl-[acyl-carrier protein] => But-2-enoyl-[acyl-carrier protein] + H2O  (cytosol)

92. enoyl-[acyl-carrier-protein] reductase (NADH) (n-C4:0) (EAR40x), EC 1.3.1.9
   But-2-enoyl-[acyl-carrier protein] + H+ + NADH => Butyryl-ACP (n-C4:0ACP) + NAD+  (cytosol)
   Genes: Acinetobacter_baumannii_6014059__.RAST.CDS.1572

93. 12-methyl-trans-tridec-2-enoyl-ACPNAD+ oxidoreductase (A-specific) (EAR12M13x), EC 1.3.1.9
   12-methyl-trans-tridec-2-enoyl-ACP + H+ + NADH => 12-methyl-tridecanoyl-ACP + NAD+  (cytosol)
   Genes: Acinetobacter_baumannii_6014059__.RAST.CDS.1572

94. 14-methyl-trans-pentadec-2-enoyl-ACPNAD+ oxidoreductase (A-specific) (EAR14M15x), EC 1.3.1.9
   14-methyl-trans-pentadec-2-enoyl-ACP + H+ + NADH => 14-methyl-pentadecanoyl-ACP + NAD+  (cytosol)
   Genes: Acinetobacter_baumannii_6014059__.RAST.CDS.1572

95. enoyl-[acyl-carrier-protein] reductase (NADH) (n-C16:0) (EAR160x), EC 1.3.1.9
   H+ + NADH + trans-Hexadec-2-enoyl-[acyl-carrier protein] => NAD+ + Palmitoyl-ACP (n-C16:0ACP)  (cytosol)
   Genes: Acinetobacter_baumannii_6014059__.RAST.CDS.1572

96. 4-methyl-trans-pent-2-enoyl-ACPNAD+ oxidoreductase (A-specific) (EAR4M5x), EC 1.3.1.9
   4-methyl-trans-pent-2-enoyl-ACP + H+ + NADH => 4-methyl-pentanoyl-ACP + NAD+  (cytosol)
   Genes: Acinetobacter_baumannii_6014059__.RAST.CDS.1572

97. 6-methyl-trans-hept-2-enoyl-ACPNAD+ oxidoreductase (A-specific) (EAR6M7x), EC 1.3.1.9
   6-methyl-trans-hept-2-enoyl-ACP + H+ + NADH => 6-methyl-heptanoyl-ACP + NAD+  (cytosol)
   Genes: Acinetobacter_baumannii_6014059__.RAST.CDS.1572

98. 8-methyl-trans-non-2-enoyl-ACPNAD+ oxidoreductase (A-specific) (EAR8M9x), EC 1.3.1.9
   8-methyl-trans-non-2-enoyl-ACP + H+ + NADH => 8-methyl-nonanoyl-ACP + NAD+  (cytosol)
   Genes: Acinetobacter_baumannii_6014059__.RAST.CDS.1572

99. 3-hydroxyacyl-CoA dehydratase (3-hydroxyisobutyryl-CoA) (ECOAH12), EC 4.2.1.17
   2-Methylprop-2-enoyl-CoA + H2O => (S)-3-Hydroxyisobutyryl-CoA  (cytosol)
   Genes: Acinetobacter_baumannii_6014059__.RAST.CDS.3695 or Acinetobacter_baumannii_6014059__.RAST.CDS.596 or Acinetobacter_baumannii_6014059__.RAST.CDS.2942 or Acinetobacter_baumannii_6014059__.RAST.CDS.3290 or Acinetobacter_baumannii_6014059__.RAST.CDS.477 or Acinetobacter_baumannii_6014059__.RAST.CDS.1536

100. 2-Methylprop-2-enoyl-CoA (2-Methylbut-2-enoyl-CoA) (ECOAH9), EC 4.2.1.17
   2-methylcrotonoyl-CoA(4-) + H2O <=> (2S,3S)-3-hydroxy-2-methylbutanoyl-CoA(4-)  (cytosol)
   Genes: (Acinetobacter_baumannii_6014059__.RAST.CDS.1536 or Acinetobacter_baumannii_6014059__.RAST.CDS.3695 or Acinetobacter_baumannii_6014059__.RAST.CDS.596 or Acinetobacter_baumannii_6014059__.RAST.CDS.2942 or Acinetobacter_baumannii_6014059__.RAST.CDS.3290 or Acinetobacter_baumannii_6014059__.RAST.CDS.477) or Acinetobacter_baumannii_6014059__.RAST.CDS.3572

101. 3-hydroxyacyl-CoA dehydrogenase (2-Methylacetoacetyl-CoA) (HACD9), EC 1.1.1.35
   (2S,3S)-3-hydroxy-2-methylbutanoyl-CoA(4-) + NAD+ <=> 2-methylacetoacetyl-CoA(4-) + H+ + NADH  (cytosol)
   Genes: Acinetobacter_baumannii_6014059__.RAST.CDS.3572 and (Acinetobacter_baumannii_6014059__.RAST.CDS.1840 or Acinetobacter_baumannii_6014059__.RAST.CDS.3185 or Acinetobacter_baumannii_6014059__.RAST.CDS.596 or Acinetobacter_baumannii_6014059__.RAST.CDS.3700 or Acinetobacter_baumannii_6014059__.RAST.CDS.3572)

102. Fatty-Acid- Coenzyme A Ligase (Tetradecanoate) (FACOAL140i), EC 6.2.1.3
   ATP + CoA + tetradecanoate (n-C14:0) => AMP + Diphosphate + Tetradecanoyl-CoA (n-C14:0CoA)  (cytosol)
   Genes: Acinetobacter_baumannii_6014059__.RAST.CDS.3720 or Acinetobacter_baumannii_6014059__.RAST.CDS.686 or Acinetobacter_baumannii_6014059__.RAST.CDS.2397

103. C160 Fatty Acid Activation (FACOAL160i), EC 6.2.1.3
   ATP + CoA + Hexadecanoate (n-C16:0) => AMP + Palmitoyl-CoA (n-C16:0CoA) + Diphosphate  (cytosol)
   Genes: Acinetobacter_baumannii_6014059__.RAST.CDS.3720 or Acinetobacter_baumannii_6014059__.RAST.CDS.2397 or Acinetobacter_baumannii_6014059__.RAST.CDS.686

104. Fatty-Acid- Coenzyme A Ligase (Hexadecenoate) (FACOAL161)
   ATP + CoA + Hexadecenoate (n-C16:1) <=> AMP + Hexadecenoyl-CoA (n-C16:1CoA) + Diphosphate  (cytosol)
   Genes: Acinetobacter_baumannii_6014059__.RAST.CDS.2397 or Acinetobacter_baumannii_6014059__.RAST.CDS.686 or Acinetobacter_baumannii_6014059__.RAST.CDS.3720

105. C180 Fatty Acid Activation (FACOAL180i), EC 6.2.1.3
   ATP + CoA + octadecanoate (n-C18:0) => AMP + Diphosphate + Stearoyl-CoA (n-C18:0CoA)  (cytosol)
   Genes: Acinetobacter_baumannii_6014059__.RAST.CDS.2397 or Acinetobacter_baumannii_6014059__.RAST.CDS.686 or Acinetobacter_baumannii_6014059__.RAST.CDS.3720

106. C181 Fatty Acid Activation (FACOAL181i), EC 6.2.1.3
   ATP + CoA + octadecenoate (n-C18:1) => AMP + Octadecenoyl-CoA (n-C18:1CoA) + Diphosphate  (cytosol)
   Genes: Acinetobacter_baumannii_6014059__.RAST.CDS.3720 or Acinetobacter_baumannii_6014059__.RAST.CDS.686 or Acinetobacter_baumannii_6014059__.RAST.CDS.2397

107. fatty-acid--CoA ligase (ANTEISO15) (FACOALAI15), EC 6.2.1.3
   ATP + CoA + Fatty acid (Anteiso-C15:0) <=> fa4coa,Anteiso-C15:0 CoA Anteisopentadecanoyl-CoA + AMP + Diphosphate  (cytosol)
   Genes: Acinetobacter_baumannii_6014059__.RAST.CDS.3720 or Acinetobacter_baumannii_6014059__.RAST.CDS.686 or Acinetobacter_baumannii_6014059__.RAST.CDS.2397

108. fatty-acid--CoA ligase (ANTEISO17) (FACOALAI17), EC 6.2.1.3
   ATP + CoA + Fatty acid (Anteiso-C17:0) <=> fa12coa,Anteiso-C17:0 CoA Anteisoheptadecanoyl-CoA + AMP + Diphosphate  (cytosol)
   Genes: Acinetobacter_baumannii_6014059__.RAST.CDS.3720 or Acinetobacter_baumannii_6014059__.RAST.CDS.2397 or Acinetobacter_baumannii_6014059__.RAST.CDS.686

109. fatty-acid--CoA ligase (ISO14) (FACOALI14), EC 6.2.1.3
   ATP + CoA + Fatty acid (Iso-C14:0) <=> AMP + fa1coa,Iso-C14:0 CoA Isotetradecanoyl-CoA + Diphosphate  (cytosol)
   Genes: Acinetobacter_baumannii_6014059__.RAST.CDS.3720 or Acinetobacter_baumannii_6014059__.RAST.CDS.2397 or Acinetobacter_baumannii_6014059__.RAST.CDS.686

110. fatty-acid--CoA ligase (ISO15) (FACOALI15), EC 6.2.1.3
   ATP + CoA + Fatty acid (Iso-C15:0) <=> AMP + fa3coa,Iso-C15:0 CoA Isopentadecanoyl-CoA + Diphosphate  (cytosol)
   Genes: Acinetobacter_baumannii_6014059__.RAST.CDS.3720 or Acinetobacter_baumannii_6014059__.RAST.CDS.2397 or Acinetobacter_baumannii_6014059__.RAST.CDS.686

111. fatty-acid--CoA ligase (ISO16) (FACOALI16), EC 6.2.1.3
   ATP + CoA + Fatty acid (iso-C16:0) <=> AMP + fa6coa,Iso-C16:0 CoA Isohexadecanoyl-CoA + Diphosphate  (cytosol)
   Genes: Acinetobacter_baumannii_6014059__.RAST.CDS.2397 or Acinetobacter_baumannii_6014059__.RAST.CDS.686 or Acinetobacter_baumannii_6014059__.RAST.CDS.3720

112. fatty-acid--CoA ligase (ISO17) (FACOALI17), EC 6.2.1.3
   ATP + CoA + Fatty acid (Iso-C17:0) <=> AMP + fa11coa, Iso-C17:0 CoA Isoheptadecanoyl-CoA + Diphosphate  (cytosol)
   Genes: Acinetobacter_baumannii_6014059__.RAST.CDS.3720 or Acinetobacter_baumannii_6014059__.RAST.CDS.686 or Acinetobacter_baumannii_6014059__.RAST.CDS.2397

113. 3-hydroxyacyl-CoA dehydrogenase (acetoacetyl-CoA) (HACD1), EC 1.1.1.35
   Acetoacetyl-CoA + H+ + NADH <=> (S)-3-hydroxybutanoyl-CoA(4-) + NAD+  (cytosol)
   Genes: (Acinetobacter_baumannii_6014059__.RAST.CDS.596 or Acinetobacter_baumannii_6014059__.RAST.CDS.3572 or Acinetobacter_baumannii_6014059__.RAST.CDS.3700 or Acinetobacter_baumannii_6014059__.RAST.CDS.1840 or Acinetobacter_baumannii_6014059__.RAST.CDS.3185) and Acinetobacter_baumannii_6014059__.RAST.CDS.3572

114. 3-hydroxyacyl-CoA dehydratase (3-hydroxybutanoyl-CoA) (ECOAH1), EC 4.2.1.17
   (S)-3-hydroxybutanoyl-CoA(4-) <=> crotonoyl-CoA(4-) + H2O  (cytosol)
   Genes: Acinetobacter_baumannii_6014059__.RAST.CDS.3695 or Acinetobacter_baumannii_6014059__.RAST.CDS.2942 or Acinetobacter_baumannii_6014059__.RAST.CDS.596 or Acinetobacter_baumannii_6014059__.RAST.CDS.3290 or Acinetobacter_baumannii_6014059__.RAST.CDS.477 or Acinetobacter_baumannii_6014059__.RAST.CDS.1536

115. 3-hydroxyacyl-CoA dehydrogenase (3-oxohexanoyl-CoA) (HACD2), EC 1.1.1.35
   3-Oxohexanoyl-CoA + H+ + NADH <=> (S)-3-Hydroxyhexanoyl-CoA + NAD+  (cytosol)
   Genes: (Acinetobacter_baumannii_6014059__.RAST.CDS.3572 or Acinetobacter_baumannii_6014059__.RAST.CDS.3700 or Acinetobacter_baumannii_6014059__.RAST.CDS.596 or Acinetobacter_baumannii_6014059__.RAST.CDS.1840 or Acinetobacter_baumannii_6014059__.RAST.CDS.3185) and Acinetobacter_baumannii_6014059__.RAST.CDS.3572

116. 3-hydroxyacyl-CoA dehydrogenase (3-oxooctanoyl-CoA) (HACD3), EC 1.1.1.35
   3-Oxooctanoyl-CoA + H+ + NADH <=> (S)-3-Hydroxyoctanoyl-CoA + NAD+  (cytosol)
   Genes: (Acinetobacter_baumannii_6014059__.RAST.CDS.1840 or Acinetobacter_baumannii_6014059__.RAST.CDS.3185 or Acinetobacter_baumannii_6014059__.RAST.CDS.596 or Acinetobacter_baumannii_6014059__.RAST.CDS.3700 or Acinetobacter_baumannii_6014059__.RAST.CDS.3572) and Acinetobacter_baumannii_6014059__.RAST.CDS.3572

117. 3-hydroxyacyl-CoA dehydratase (3-hydroxyoctanoyl-CoA) (ECOAH3), EC 4.2.1.17
   (S)-3-Hydroxyoctanoyl-CoA <=> H2O + trans-Oct-2-enoyl-CoA  (cytosol)
   Genes: Acinetobacter_baumannii_6014059__.RAST.CDS.1536 or Acinetobacter_baumannii_6014059__.RAST.CDS.3695 or Acinetobacter_baumannii_6014059__.RAST.CDS.596 or Acinetobacter_baumannii_6014059__.RAST.CDS.2942 or Acinetobacter_baumannii_6014059__.RAST.CDS.3290 or Acinetobacter_baumannii_6014059__.RAST.CDS.477

118. acyl-CoA dehydrogenase (octanoyl-CoA), reversed (ACOAD3rev), EC 1.3.8.7, 1.3.8.8
   H+ + NADH + trans-Oct-2-enoyl-CoA => NAD+ + Octanoyl-CoA (n-C8:0CoA)  (cytosol)
   Genes: Acinetobacter_baumannii_6014059__.RAST.CDS.2949 or Acinetobacter_baumannii_6014059__.RAST.CDS.1011 or Acinetobacter_baumannii_6014059__.RAST.CDS.2551 or Acinetobacter_baumannii_6014059__.RAST.CDS.3373 or Acinetobacter_baumannii_6014059__.RAST.CDS.2660 or Acinetobacter_baumannii_6014059__.RAST.CDS.3027

119. 3-hydroxyacyl-CoA dehydrogenase (3-oxodecanoyl-CoA) (HACD4), EC 1.1.1.35
   3-Oxodecanoyl-CoA + H+ + NADH <=> (S)-3-Hydroxydecanoyl-CoA + NAD+  (cytosol)
   Genes: (Acinetobacter_baumannii_6014059__.RAST.CDS.1840 or Acinetobacter_baumannii_6014059__.RAST.CDS.3185 or Acinetobacter_baumannii_6014059__.RAST.CDS.596 or Acinetobacter_baumannii_6014059__.RAST.CDS.3700 or Acinetobacter_baumannii_6014059__.RAST.CDS.3572) and Acinetobacter_baumannii_6014059__.RAST.CDS.3572

120. 3-hydroxyacyl-CoA dehydratase (3-hydroxydecanoyl-CoA) (ECOAH4), EC 4.2.1.17
   (S)-3-Hydroxydecanoyl-CoA <=> trans-Dec-2-enoyl-CoA + H2O  (cytosol)
   Genes: Acinetobacter_baumannii_6014059__.RAST.CDS.3290 or Acinetobacter_baumannii_6014059__.RAST.CDS.477 or Acinetobacter_baumannii_6014059__.RAST.CDS.3695 or Acinetobacter_baumannii_6014059__.RAST.CDS.596 or Acinetobacter_baumannii_6014059__.RAST.CDS.2942 or Acinetobacter_baumannii_6014059__.RAST.CDS.1536

121. acyl-CoA dehydrogenase (decanoyl-CoA), reversed (ACOAD4rev), EC 1.3.8.7, 1.3.8.8
   trans-Dec-2-enoyl-CoA + H+ + NADH => Decanoyl-CoA (n-C10:0CoA) + NAD+  (cytosol)
   Genes: Acinetobacter_baumannii_6014059__.RAST.CDS.2949 or Acinetobacter_baumannii_6014059__.RAST.CDS.2660 or Acinetobacter_baumannii_6014059__.RAST.CDS.3027 or Acinetobacter_baumannii_6014059__.RAST.CDS.1011 or Acinetobacter_baumannii_6014059__.RAST.CDS.2551 or Acinetobacter_baumannii_6014059__.RAST.CDS.3373

122. 3-hydroxyacyl-CoA dehydrogenase (3-oxododecanoyl-CoA) (HACD5), EC 1.1.1.35
   3-Oxododecanoyl-CoA + H+ + NADH <=> (S)-3-Hydroxydodecanoyl-CoA + NAD+  (cytosol)
   Genes: (Acinetobacter_baumannii_6014059__.RAST.CDS.596 or Acinetobacter_baumannii_6014059__.RAST.CDS.3700 or Acinetobacter_baumannii_6014059__.RAST.CDS.3572 or Acinetobacter_baumannii_6014059__.RAST.CDS.3185 or Acinetobacter_baumannii_6014059__.RAST.CDS.1840) and Acinetobacter_baumannii_6014059__.RAST.CDS.3572

123. 3-hydroxyacyl-CoA dehydratase (3-hydroxydodecanoyl-CoA) (ECOAH5), EC 4.2.1.17
   (S)-3-Hydroxydodecanoyl-CoA <=> trans-Dodec-2-enoyl-CoA + H2O  (cytosol)
   Genes: Acinetobacter_baumannii_6014059__.RAST.CDS.477 or Acinetobacter_baumannii_6014059__.RAST.CDS.3290 or Acinetobacter_baumannii_6014059__.RAST.CDS.596 or Acinetobacter_baumannii_6014059__.RAST.CDS.2942 or Acinetobacter_baumannii_6014059__.RAST.CDS.3695 or Acinetobacter_baumannii_6014059__.RAST.CDS.1536

124. acyl-CoA dehydrogenase (dodecanoyl-CoA), reversed (ACOAD5rev), EC 1.3.8.7, 1.3.8.8
   trans-Dodec-2-enoyl-CoA + H+ + NADH => Dodecanoyl-CoA (n-C12:0CoA) + NAD+  (cytosol)
   Genes: Acinetobacter_baumannii_6014059__.RAST.CDS.2949 or Acinetobacter_baumannii_6014059__.RAST.CDS.2551 or Acinetobacter_baumannii_6014059__.RAST.CDS.3373 or Acinetobacter_baumannii_6014059__.RAST.CDS.1011 or Acinetobacter_baumannii_6014059__.RAST.CDS.3027 or Acinetobacter_baumannii_6014059__.RAST.CDS.2660

125. 3-hydroxyacyl-CoA dehydrogenase (3-oxotetradecanoyl-CoA) (HACD6), EC 1.1.1.35
   3-Oxotetradecanoyl-CoA + H+ + NADH <=> (S)-3-Hydroxytetradecanoyl-CoA + NAD+  (cytosol)
   Genes: (Acinetobacter_baumannii_6014059__.RAST.CDS.3185 or Acinetobacter_baumannii_6014059__.RAST.CDS.1840 or Acinetobacter_baumannii_6014059__.RAST.CDS.3700 or Acinetobacter_baumannii_6014059__.RAST.CDS.3572 or Acinetobacter_baumannii_6014059__.RAST.CDS.596) and Acinetobacter_baumannii_6014059__.RAST.CDS.3572

126. 3-hydroxyacyl-CoA dehydratase (3-hydroxytetradecanoyl-CoA) (ECOAH6), EC 4.2.1.17
   (S)-3-Hydroxytetradecanoyl-CoA <=> H2O + trans-Tetradec-2-enoyl-CoA  (cytosol)
   Genes: Acinetobacter_baumannii_6014059__.RAST.CDS.3695 or Acinetobacter_baumannii_6014059__.RAST.CDS.596 or Acinetobacter_baumannii_6014059__.RAST.CDS.2942 or Acinetobacter_baumannii_6014059__.RAST.CDS.3290 or Acinetobacter_baumannii_6014059__.RAST.CDS.477 or Acinetobacter_baumannii_6014059__.RAST.CDS.1536

127. acyl-CoA dehydrogenase (tetradecanoyl-CoA), reversed (ACOAD6rev), EC 1.3.8.7, 1.3.8.8
   H+ + NADH + trans-Tetradec-2-enoyl-CoA => NAD+ + Tetradecanoyl-CoA (n-C14:0CoA)  (cytosol)
   Genes: Acinetobacter_baumannii_6014059__.RAST.CDS.2660 or Acinetobacter_baumannii_6014059__.RAST.CDS.3027 or Acinetobacter_baumannii_6014059__.RAST.CDS.1011 or Acinetobacter_baumannii_6014059__.RAST.CDS.3373 or Acinetobacter_baumannii_6014059__.RAST.CDS.2551 or Acinetobacter_baumannii_6014059__.RAST.CDS.2949

128. 3-hydroxyacyl-CoA dehydrogenase (3-oxohexadecanoyl-CoA) (HACD7), EC 1.1.1.35
   3-oxopalmitoyl-CoA(4-) + H+ + NADH <=> (S)-3-Hydroxyhexadecanoyl-CoA + NAD+  (cytosol)
   Genes: (Acinetobacter_baumannii_6014059__.RAST.CDS.596 or Acinetobacter_baumannii_6014059__.RAST.CDS.3572 or Acinetobacter_baumannii_6014059__.RAST.CDS.3700 or Acinetobacter_baumannii_6014059__.RAST.CDS.1840 or Acinetobacter_baumannii_6014059__.RAST.CDS.3185) and Acinetobacter_baumannii_6014059__.RAST.CDS.3572

129. 3-hydroxyacyl-CoA dehydratase (3-hydroxyhexadecanoyl-CoA) (ECOAH7), EC 4.2.1.17
   (S)-3-Hydroxyhexadecanoyl-CoA <=> H2O + trans-Hexadec-2-enoyl-CoA  (cytosol)
   Genes: Acinetobacter_baumannii_6014059__.RAST.CDS.1536 or Acinetobacter_baumannii_6014059__.RAST.CDS.3695 or Acinetobacter_baumannii_6014059__.RAST.CDS.2942 or Acinetobacter_baumannii_6014059__.RAST.CDS.596 or Acinetobacter_baumannii_6014059__.RAST.CDS.3290 or Acinetobacter_baumannii_6014059__.RAST.CDS.477

130. acyl-CoA dehydrogenase (hexadecanoyl-CoA), irreversible (ACOAD7i), EC 1.3.8.7, 1.3.8.8
   H+ + trans-Hexadec-2-enoyl-CoA + NADH => NAD+ + Palmitoyl-CoA (n-C16:0CoA)  (cytosol)
   Genes: Acinetobacter_baumannii_6014059__.RAST.CDS.3373 or Acinetobacter_baumannii_6014059__.RAST.CDS.2551 or Acinetobacter_baumannii_6014059__.RAST.CDS.1011 or Acinetobacter_baumannii_6014059__.RAST.CDS.3027 or Acinetobacter_baumannii_6014059__.RAST.CDS.2660 or Acinetobacter_baumannii_6014059__.RAST.CDS.2949

131. 3-hydroxyadipyl-CoA dehydrogenase (NADH) (HADPCOADH3), EC 1.1.1.35
   (3S)-3-Hydroxyadipyl-CoA + NAD+ => H+ + NADH + 3-Oxoadipyl-CoA  (cytosol)
   Genes: (Acinetobacter_baumannii_6014059__.RAST.CDS.3700 or Acinetobacter_baumannii_6014059__.RAST.CDS.3572 or Acinetobacter_baumannii_6014059__.RAST.CDS.596 or Acinetobacter_baumannii_6014059__.RAST.CDS.1840 or Acinetobacter_baumannii_6014059__.RAST.CDS.3185) and Acinetobacter_baumannii_6014059__.RAST.CDS.3572